Methionine Metabolism in an organism or community that the file does not name
Subsystem of SRR9206218.asm1 (Gibbons-Lab/2021_microbiome_course_data), a genome-scale metabolic model of an organism or community that the file does not name. It holds 23 reactions and 15 genes.
The model file names no subsystems; reactions are grouped by the subsystem or pathway that their identifiers have in BiGG, VMH, KEGG or MetaCyc, so a group may be only a fragment of its pathway.

reaction | equation | compartment | EC | gene rule | PMID
HSERTA: Homoserine O trans acetylase | Acetyl-CoA + L-Homoserine => O Acetyl L homoserine + CoA | cytosol | 2.3.1.31 | k141_1254_12 or k141_1254_13 | -
AHSERL: O acetylhomoserine  thiol  lyase | O Acetyl L homoserine + Methanethiol => Acetate + H+ + L-Methionine | cytosol | 2.5.1.49 | k141_1254_12 or (k141_1254_12 and k141_1309_29) | -
HCYSS2 | Acetate + H+ + L-Homocysteine + Sulfite + Oxidized thioredoxin => O Acetyl L homoserine + Reduced thioredoxin + Thiosulfate | cytosol | - | k141_1254_12 | -
AHSERL2: O acetylhomoserine  thiol  lyase | O Acetyl L homoserine + Hydrogen sulfide => Acetate + H+ + L-Homocysteine | cytosol | 2.5.1.49 | k141_1254_12 | -
METB1: Metb1 (rev) | O Acetyl L homoserine + L-Cysteine <=> Acetate + L-Cystathionine + H+ | cytosol | 2.5.1.48 | k141_1254_12 | -
CYSTGL: Cystathionine g lyase | L-Cystathionine + H2O => 2-Oxobutanoate + L-Cysteine + Ammonium | cytosol | 4.4.1.1 | k141_1254_12 | -
SHSL1: O-succinylhomoserine lyase (L-cysteine) | L-Cysteine + O-Succinyl-L-homoserine => L-Cystathionine + H+ + Succinate | cytosol | 2.5.1.48 | k141_1254_12 | -
CYSTL: Cystathionine b-lyase | L-Cystathionine + H2O => L-Homocysteine + Ammonium + Pyruvate | cytosol | 4.4.1.8 | k141_1254_12 or k141_49_89 | -
AHCi: Adenosylhomocysteinase | S-Adenosyl-L-homocysteine + H2O <=> Adenosine + L-Homocysteine | cytosol | 3.3.1.1 | k141_601_24 | -
CYSTS: Cystathionine beta synthase | L-Homocysteine + L-Serine => L-Cystathionine + H2O | cytosol | 4.2.1.22 | k141_1309_29 | -
HCYSMT: Homocysteine S-methyltransferase | S-Adenosyl-L-methionine + L-Homocysteine => S-Adenosyl-L-homocysteine + H+ + L-Methionine | cytosol | 2.1.1.10 | k141_1401_10 or k141_701_91 | -
CYTOM: Cytosine 5 methyltransferase | S-Adenosyl-L-methionine + Cytosine <=> 5-Methylcytosine + S-Adenosyl-L-homocysteine + H+ | cytosol | 2.1.1.37 | k141_652_8 or k141_652_9 | -
METAT: Methionine adenosyltransferase | ATP + H2O + L-Methionine => S-Adenosyl-L-methionine + Phosphate + Diphosphate | cytosol | 2.5.1.6 | k141_1401_4 or (k141_1401_4 and k141_49_107) | -
METGL: Methionine g lyase | H2O + L-Methionine => 2-Oxobutanoate + Methanethiol + Ammonium | cytosol | 4.4.1.11 | k141_1254_12 | -
METOX1s: Methionine oxidation (spontaneous) | Hydrogen peroxide + L-Methionine => H2O + L-Methionine Sulfoxide | cytosol | - | none (spontaneous) | -
METSOXR1: L-methionine-S-oxide reductase | L-Methionine Sulfoxide + Reduced thioredoxin => H2O + L-Methionine + Oxidized thioredoxin | cytosol | 1.8.4.13, 1.8.4.14 | k141_1231_31 or k141_49_93 or (k141_1231_31 and k141_206_1) or (k141_1231_31 and k141_49_93) | -
METOX2s: Methionine oxidation 2 (spontaneous) | Hydrogen peroxide + L-Methionine => H2O + L-methionine-R-sulfoxide | cytosol | - | none (spontaneous) | -
METSOXR2: L-methionine-R-sulfoxide reductase | L-methionine-R-sulfoxide + Reduced thioredoxin => H2O + L-Methionine + Oxidized thioredoxin | cytosol | 1.8.4.14 | k141_1231_31 or k141_49_93 or (k141_1231_31 and k141_49_93) | -
MS_1 | L-Homocysteine + 5 Methyltetrahydropteroyltri L glutamate C25H36N8O12 <=> Tetrahydropteroyltri L glutamate C24H34N8O12 + L-Methionine | cytosol | - | k141_49_4 | -
METS: Methionine synthase | 5-Methyltetrahydrofolate + L-Homocysteine => H+ + L-Methionine + 5,6,7,8-Tetrahydrofolate | cytosol | 2.1.1.13 | k141_1401_10 | -
SHSL2: O succinylhomoserine lyase  H2S | Hydrogen sulfide + O-Succinyl-L-homoserine <=> L-Homocysteine + Succinate + H+ | cytosol | 2.5.1.-, 2.5.1.48 | k141_1254_12 | -
SHSL2r: O-succinylhomoserine lyase (H2S) | Hydrogen sulfide + O-Succinyl-L-homoserine <=> H+ + L-Homocysteine + Succinate | cytosol | 2.5.1.-, 2.5.1.48 | k141_1254_12 | -
SHSL4r: O succinylhomoserine lyase  elimination   reversible | H2O + O-Succinyl-L-homoserine => 2-Oxobutanoate + H+ + Ammonium + Succinate | cytosol | 2.5.1.48, 4.2.99.9 | k141_1254_12 | -